Sulfur metabolism in Escherichia coli P0304777 4
Subsystem of AGORA2 Escherichia coli P0304777 4, a genome-scale metabolic model of Escherichia coli P0304777 4, version 2.01. It holds 8 reactions and 10 genes.

1. Adenosine phosphosulfate reductase (Menaquinol) (APSRmq), EC 1.8.4.8
   Menaquinol 8 + Phosphoadenosine phosphosulfate → 2 H+ + Menaquinone 8 + adenosine 3,5-bismonophosphate(4-) + Sulfite  (cytosol)
   Genes: 1116166.3.2943_12.peg

2. sulfite reductase (NADPH2) (SULRi), EC 1.8.1.2
   5 H+ + 3 NADPH + Sulfite → 3 H2O + Hydrogen sulfide + 3 NADP+  (cytosol)
   Genes: 1116166.3.2944_14.peg or 1116166.3.2945_15.peg

3. Thiosulfate Sulfurtransferase (THSFST), EC 2.8.1.1
   hydrogen cyanide + thiosulfate(2-) ⇌ H+ + Sulfite + thiocyanate  (cytosol)
   Genes: ECP03047774_RS18330
   MetaNetX MNXR68599

4. Sulfate adenyltransferase (SADT2), EC 2.7.7.4
   ATP + GTP + H2O + sulfate → 5-adenylyl sulfate(2-) + GDP + phosphate + Diphosphate  (cytosol)
   Genes: ECP03047774_RS14850 and ECP03047774_RS14845
   MetaNetX MNXR69878

5. Taurine dioxygenase (TAUDO), EC 1.14.11.17
   2-Oxoglutarate + O2 + Taurine → Aminoacetaldehyde + CO2 + H+ + Sulfite + Succinate  (cytosol)
   Genes: ECP03047774_RS01755
   MetaNetX MNXR69939

6. FMN-dependent monooxygenase taurine (TFMO2)
   Reduced FMN + O2 + Taurine → Aminoacetaldehyde + FMN + H2O + H+ + Sulfite  (cytosol)
   Genes: ECP03047774_RS04840
   MetaNetX MNXR82821

7. AMP,sulfite:thioredoxin-disulfide oxidoreductase(adenosine-5-phosphosulfate-forming) (PAAMOR), EC 1.8.4.10
   H2O + Phosphoadenosine phosphosulfate + Reduced thioredoxin → AMP + 2 H+ + phosphate + Sulfite + Oxidized thioredoxin  (cytosol)
   Genes: unknown gene and ECP03047774_RS14905
   MetaNetX MNXR81713

8. Thioredoxin reductase (EC 1.8.1.9) (TRDRr)
   H+ + NADPH + Oxidized thioredoxin ⇌ NADP+ + Reduced thioredoxin  (cytosol)
   Genes: ECP03047774_RS04600
   MetaNetX MNXR84310